One subsystem of KBase model GCF_000982715.1, a genome-scale metabolic model of Rhodococcus aetherivorans: 14 reactions and 16 genes.
The model file names no subsystems; reactions are grouped by the subsystem or pathway that their identifiers have in BiGG, VMH, KEGG or MetaCyc, so a group may be only a fragment of its pathway.

- Acetyl-CoA + L-Serine → CoA + O-Acetyl-L-serine in the cytosol. acetyl-CoA:L-serine O-acetyltransferase (EC 2.3.1.30), encoded by AAT18_RS22475. KEGG R00586.
- H2S + O-Acetyl-L-serine → Acetate + L-Cysteine in the cytosol. O3-acetyl-L-serine:hydrogen-sulfide 2-amino-2-carboxyethyltransferase (EC 2.5.1.47, 2.5.1.65), encoded by (AAT18_RS22085 and AAT18_RS22480) or AAT18_RS19120. KEGG R00897.
- H2O + L-Cysteine → NH3 + Pyruvate + H+ + H2S in the cytosol. L-Cysteine hydrogen-sulfide-lyase (deaminating; pyruvate-forming) (EC 4.1.99.1, 4.4.1.1, 4.4.1.28), encoded by AAT18_RS07655 and AAT18_RS16210. KEGG R00782.
- H2S + O-Succinyl-L-homoserine → Succinate + Homocysteine in the cytosol. O4-succinyl-L-homoserine:hydrogen sulfide S-(3-amino-3-carboxypropyl)transferase (EC 2.5.1.-, 2.5.1.48), encoded by AAT18_RS17655 and AAT18_RS20240 and AAT18_RS23350. KEGG R01288.
- Homocysteine + 5-Methyltetrahydropteroyltri-L-glutamate ⇌ L-Methionine + Tetrahydropteroyltri-L-glutamate in the cytosol. 5-Methyltetrahydropteroyltri-L-glutamate:L-homocysteine S-methyltransferase (EC 2.1.1.14), encoded by AAT18_RS19695. KEGG R04405.
- H2O + ATP + L-Methionine → Phosphate + PPi + S-Adenosyl-L-methionine + H+ in the cytosol. ATP:L-methionine S-adenosyltransferase (EC 2.5.1.6), encoded by AAT18_RS13050. KEGG R00177.
- H2O + L-Methionine + trdox ⇌ L-Methionine S-oxide + trdrd in the cytosol. L-methionine:oxidized-thioredoxin S-oxidoreductase (EC 1.8.4.13, 1.8.4.14), encoded by AAT18_RS00845. KEGG R02025.
- H2S2O3 + O-Acetyl-L-homoserine + trdrd → Acetate + H+ + Sulfite + Homocysteine + trdox in the cytosol. O-acetyl-L-homoserine acetate-lyase (L-homocysteine forming), encoded by AAT18_RS17655 and AAT18_RS20240 and AAT18_RS23350. KEGG R02026.
- Homocysteine + 5-Methyltetrahydrofolate ⇌ L-Methionine + Tetrahydrofolate in the cytosol. 5-Methyltetrahydrofolate:L-homocysteine S-methyltransferase (EC 2.1.1.13), encoded by AAT18_RS13670. KEGG R00946.
- L-Glutamate + 4-methylthio 2-oxobutyrate ⇌ 2-Oxoglutarate + L-Methionine in the cytosol. 2-keto-4-methylthiobutyrate transamination (EC 2.6.1.5, 2.6.1.57), encoded by AAT18_RS05965. KEGG R07396.
- H2O + S-Adenosyl-homocysteine ⇌ Homocysteine + Adenosine in the cytosol. S-Adenosyl-L-homocysteine hydrolase (EC 3.3.1.1), encoded by AAT18_RS17135. KEGG R00192.
- H2S + O-Acetyl-L-homoserine → Acetate + Homocysteine in the cytosol. O-acetyl-L-homoserine:hydrogen sulfide S-(3-amino-3-carboxypropyl)transferase (EC 2.5.1.49, 4.2.99.10), encoded by AAT18_RS17655 and AAT18_RS20240 and AAT18_RS23350. KEGG R01287.
- H2O + 5-Methylthioadenosine ⇌ Adenine + 5-Methylthio-D-ribose in the cytosol. Methylthioadenosine methylthioribohydrolase (EC 3.2.2.16, 3.2.2.9), encoded by AAT18_RS16590. KEGG R01401.
- H2O + S-Adenosyl-homocysteine ⇌ Adenine + S-Ribosylhomocysteine in the cytosol. S-Adenosyl-L-homocysteine homocysteinylribohydrolase (EC 3.2.2.9), encoded by AAT18_RS16590. KEGG R00194.

Subsystem: Cysteine and methionine metabolism